SRR9205699.asm1 (Gibbons-Lab/2021_microbiome_course_data): Purine metabolism
Organism: an organism or community that the file does not name
8 reactions and 5 genes.
The model file names no subsystems; reactions are grouped by the subsystem or pathway that their identifiers have in BiGG, VMH, KEGG or MetaCyc, so a group may be only a fragment of its pathway.

- DGDP + H+ + Phosphoenolpyruvate => DGTP + Pyruvate in the cytosol. DGTP:pyruvate 2-O-phosphotransferase, cytosol (EC 2.7.1.40), encoded by k141_10_57. Rhea 30791, 30792; KEGG R01858; MetaNetX MNXR95613.
- Allantoin [extracellular space] + H+ [extracellular space] => Allantoin [cytosol] + H+ [cytosol]. Allantoin transport in via proton symport, no gene assigned. MetaNetX MNXR95770.
- ADP + ATP + 4 H+ => P1,P3-Bis(5-adenosyl) triphosphate + Diphosphate in the cytosol. AP3S, encoded by k141_23_397.
- H2O + P1,P3-Bis(5-adenosyl) triphosphate => ADP + AMP + 5 H+ in the cytosol. TPHAP, no gene assigned.
- ATP + Deoxyguanosine => ADP + DGMP + H+ in the cytosol. Deoxyguanosine kinase (EC 2.7.1.113, 2.7.1.145, 2.7.1.74), encoded by k141_10_38 or k141_47_91. Rhea 19201, 19202; KEGG R01967; MetaNetX MNXR97323.
- ATP + GTP + 6 H+ => AMP + PppGpp in the cytosol. GDPDPKE, encoded by k141_47_57.
- H2O + PppGpp => GTP + 7 H+ + Diphosphate in the cytosol. PPGPPDPE, encoded by k141_47_57.
- DADP + H+ + Phosphoenolpyruvate => DATP + Pyruvate in the cytosol. DATP:pyruvate O2-phosphotransferase Purine metabolism EC:2.7.1.40, encoded by k141_10_57. Rhea 30727, 30728; KEGG R01138; MetaNetX MNXR97145.